Novobiocin biosynthesis in Chlamydia muridarum (strain MoPn / Nigg)
Subsystem of Path2Models BMID000000141733, a genome-scale metabolic model of Chlamydia muridarum (strain MoPn / Nigg). It holds 1 reaction and 1 gene.
The model assigns no subsystems; reactions are grouped by the KEGG pathway of their KEGG reaction, so a group may be only a fragment of its pathway. Arrows are two-way because the pipeline did not curate directions.

1. L-tyrosine:2-oxoglutarate aminotransferase, EC 2.6.1.1, 2.6.1.5, 2.6.1.57, 2.6.1.9
   2-oxoglutarate + L-tyrosine zwitterion <-> 3-(4-hydroxyphenyl)pyruvate + L-glutamate  (intracellular)
   Genes: TC_RS00030